Alanine, aspartate and glutamate metabolism in Desulforamulus ruminis DSM 2154
Subsystem of KBase model GCF_000215085.1, a genome-scale metabolic model of Desulforamulus ruminis DSM 2154. It holds 15 reactions and 25 genes.
The model file names no subsystems; reactions are grouped by the subsystem or pathway that their identifiers have in BiGG, VMH, KEGG or MetaCyc, so a group may be only a fragment of its pathway.

1. L-Aspartic acid:oxygen oxidoreductase (deaminating), EC 1.4.3.16, 1.4.3.2
   H2O + O2 + L-Aspartate -> NH3 + H2O2 + Oxaloacetate  (cytosol)
   Genes: DESRU_RS01235
   KEGG R00357

2. L-Aspartate:2-oxoglutarate aminotransferase, EC 2.6.1.1
   2-Oxoglutarate + L-Aspartate <-> L-Glutamate + Oxaloacetate  (cytosol)
   Genes: DESRU_RS02800 and DESRU_RS14965 and DESRU_RS18780 and DESRU_RS02885 and DESRU_RS11725 and DESRU_RS02000 and DESRU_RS09290
   KEGG R00355

3. L-glutamine:D-fructose-6-phosphate isomerase (deaminating), EC 2.6.1.16
   L-Glutamine + D-fructose-6-phosphate <-> L-Glutamate + D-Glucosamine phosphate  (cytosol)
   Genes: DESRU_RS01930
   KEGG R00768

4. (S)-1-pyrroline-5-carboxylate:NAD+ oxidoreductase, EC 1.5.1.12
   2 H2O + NAD + 1-Pyrroline-5-carboxylate <-> NADH + L-Glutamate + H+  (cytosol)
   Genes: DESRU_RS02740
   KEGG R00707

5. L-Glutamate:NAD+ oxidoreductase (deaminating), EC 1.4.1.2, 1.4.1.3, 1.4.1.4
   H2O + NAD + L-Glutamate <-> NADH + NH3 + 2-Oxoglutarate + H+  (cytosol)
   Genes: DESRU_RS02820
   KEGG R00243

6. L-Glutamate:NADP+ oxidoreductase (deaminating), EC 1.4.1.3, 1.4.1.4
   H2O + NADP + L-Glutamate <-> NADPH + NH3 + 2-Oxoglutarate + H+  (cytosol)
   Genes: DESRU_RS02820
   KEGG R00248

7. L-Glutamate:NADP+ oxidoreductase (transaminating), EC 1.4.1.13
   NADP + 2 L-Glutamate <-> NADPH + 2-Oxoglutarate + L-Glutamine + H+  (cytosol)
   Genes: DESRU_RS02285 and DESRU_RS04230 and DESRU_RS04235 and DESRU_RS15545
   KEGG R00114

8. L-aspartate:L-glutamine amido-ligase (AMP-forming), EC 6.3.5.4
   H2O + ATP + L-Aspartate + L-Glutamine -> PPi + AMP + L-Glutamate + 2 H+ + L-Asparagine  (cytosol)
   Genes: DESRU_RS04200
   KEGG R00578

9. L-Glutamate:ammonia ligase (ADP-forming), EC 6.3.1.2
   ATP + NH3 + L-Glutamate -> ADP + Phosphate + L-Glutamine + H+  (cytosol)
   Genes: DESRU_RS02280 and DESRU_RS04225 and DESRU_RS04215
   KEGG R00253

10. L-Glutamine amidohydrolase, EC 3.5.1.2, 3.5.1.38, 6.3.5.4
   H2O + L-Glutamine -> NH3 + L-Glutamate  (cytosol)
   Genes: DESRU_RS13090
   KEGG R00256

11. L-Alanine:NAD+ oxidoreductase (deaminating), EC 1.4.1.1
   H2O + NAD + L-Alanine <-> NADH + NH3 + Pyruvate + H+  (cytosol)
   Genes: DESRU_RS14600 and DESRU_RS02980
   KEGG R00396

12. L-Citrulline:L-aspartate ligase (AMP-forming), EC 6.3.4.5
   ATP + L-Aspartate + Citrulline <-> PPi + AMP + 2 H+ + L-Argininosuccinate  (cytosol)
   Genes: DESRU_RS01840
   KEGG R01954

13. 2-(Nomega-L-arginino)succinate arginine-lyase (fumarate-forming), EC 4.3.2.1
   L-Argininosuccinate <-> L-Arginine + Fumarate  (cytosol)
   Genes: DESRU_RS01845
   KEGG R01086

14. L-Aspartate ammonia-lyase, EC 3.5.1.38, 4.3.1.1
   L-Aspartate <-> NH3 + Fumarate  (cytosol)
   Genes: DESRU_RS08305
   KEGG R00490

15. L-Alanine:glyoxylate aminotransferase, EC 2.6.1.44
   L-Alanine + Glyoxalate -> Pyruvate + Glycine  (cytosol)
   KEGG R00369

Genes: DESRU_RS01235, DESRU_RS04200, DESRU_RS01845, DESRU_RS01930, DESRU_RS02740, DESRU_RS02820, DESRU_RS02280, DESRU_RS04225, DESRU_RS04215, DESRU_RS13090, DESRU_RS14600, DESRU_RS02980, DESRU_RS02800, DESRU_RS14965, DESRU_RS18780, DESRU_RS02885, DESRU_RS11725, DESRU_RS02000, DESRU_RS09290, DESRU_RS01840, DESRU_RS02285, DESRU_RS04230, DESRU_RS04235, DESRU_RS15545, DESRU_RS08305